(80) acylglycerol biosyntheis: t in an organism or community that the file does not name
Subsystem of bacc_sp_cf (Porthmeus/MeMoMe), a genome-scale metabolic model of an organism or community that the file does not name. It holds 11 reactions.

1. 13-methyl-tetra-decanoyl-ACP:[acyl-carrier-protein] transferase (rxn05453), EC 2.3.1.0
   CoA + 13-methyl-tetra-decanoyl-ACP <-> ACP + fa3coa  (cytosol)

2. 2-methylpropionyl-CoA:[acyl-carrier-protein] transferase (rxn05408), EC 2.3.1.0
   ACP + Isobutyryl-CoA <-> CoA + isobutyryl-ACP  (cytosol)

3. 14-methyl-hexa-decanoyl-ACP:[acyl-carrier-protein] transferase (rxn05452), EC 2.3.1.0
   CoA + 14-methyl-hexa-decanoyl-ACP <-> fa12coa + ACP  (cytosol)

4. stearyl-ACP:[acyl-carrier-protein] transferase (rxn05459), EC 2.3.1.3
   CoA + Octodecanoyl-ACP <-> ACP + strcoa  (cytosol)

5. 3-methylbutanoyl-CoA:[acyl-carrier-protein] transferase (rxn05383), EC 2.3.1.0
   ACP + Isovaleryl-CoA <-> CoA + isovaleryl-ACP  (cytosol)

6. 14-methyl-pentadecanoyl-ACP:[acyl-carrier-protein] transferase (rxn05456), EC 2.3.1.0
   CoA + 14-methyl-pentadecanoyl-ACP <-> ACP + fa6coa  (cytosol)

7. 12-methyl-tridecanoyl-ACP:[acyl-carrier-protein] transferase (rxn05455), EC 2.3.1.0
   CoA + 12-methyl-tridecanoyl-ACP <-> ACP + fa1coa  (cytosol)

8. 12-methyl-tetra-decanoyl-ACP:[acyl-carrier-protein] transferase (rxn05451), EC 2.3.1.0
   CoA + 12-methyl-tetra-decanoyl-ACP <-> ACP + fa4coa  (cytosol)

9. 2-methylbutanoyl-CoA:[acyl-carrier-protein] transferase (rxn05358), EC 2.3.1.0
   ACP + 2-Methylbutyryl-CoA <-> CoA + 2-methylbutyryl-ACP  (cytosol)

10. tetradecanoyl-ACP:[acyl-carrier-protein] transferase (rxn05457)
   CoA + Myristoyl-ACP <-> ACP + Myristoyl-CoA  (cytosol)

11. 15-methyl-hexa-decanoyl-ACP:[acyl-carrier-protein] transferase (rxn05454), EC 2.3.1.0
   CoA + 15-methyl-hexa-decanoyl-ACP <-> ACP + fa11coa  (cytosol)